Reactions with no subsystem in Saccharomyces cerevisiae S288C (part 53 of 121)
Subsystem of pcSecYeast_NG (edkerk/pcSecYeastSpecies), a genome-scale metabolic model of Saccharomyces cerevisiae S288C. It holds 21536 reactions and 874 genes.

11545. YLR459W GPI G6 ERAD sec Dsk2p Rad23p Uba1p complex
   YLR459W_GPI_G6_misf_G6 => YLR459W_misfolding  (cytoplasm)

11546. YLR459W_degradation_misfolding_c
   YLR459W_misfolding => YLR459W_subunit  (cytoplasm)

11547. r_YLR459W_subunit_degradation
   484 H2O + 484 ATP + YLR459W_subunit => 484 H+ + 484 phosphate + 7 L-glutamate + 5 L-methionine + 19 L-alanine + 12 L-glutamine + 484 ADP + 7 L-aspartate + 17 L-glycine + 9 L-arginine + 15 L-asparagine + 37 L-serine + 3 L-cysteine + 6 L-histidine + 42 L-isoleucine + 19 L-proline + 14 L-threonine + 8 L-tryptophan + 20 L-tyrosine + 63 L-leucine + 11 L-lysine + 37 L-phenylalanine + 23 L-valine  (cytoplasm)

11548. YLR459W_GPI_G6 Mature
   YLR459W_GPI_G6 => YLR459W_GPI_G6_mature  (Golgi)

11549. YML012W ERAD misfold sec Kar2p complex
   5 H2O + 5 ATP + YML012W => 5 H+ + 5 phosphate + 5 ADP + YML012W_misf  (endoplasmic reticulum)

11550. YML012W_ERAD2B
   YML012W_misf => YML012W_misf_G1  (endoplasmic reticulum)

11551. YML012W_ER no real function3
   YML012W_misf_G1 => YML012W_misf_G2  (endoplasmic reticulum)

11552. YML012W_ER no real function4
   YML012W_misf_G2 => YML012W_misf_G3  (endoplasmic reticulum)

11553. YML012W_GPImisfoldII
   YML012W_misf_G3 => YML012W_misf_G4  (endoplasmic reticulum)

11554. YML012W sec Cue1p Ubc6p Ubc7p Hrd1p Hrd3p Der1p complex
   YML012W_misf_G4 => YML012W_misf_G5  (endoplasmic reticulum)

11555. YML012W_ERADM2_sec_Cue1p_Ubc6p_Ubc7p_Doa10p_complex
   YML012W_misf_G4 => YML012W_misf_G5  (endoplasmic reticulum)

11556. YML012W_cycle_accumulation
   YML012W_misf => YML012W_misf2  (endoplasmic reticulum)

11557. YML012W cycle accumulation sec acc kar2p complex
   50 H2O + 50 ATP + YML012W_misf2 => 50 H+ + 50 phosphate + 50 ADP + YML012W_misfolding_acc  (endoplasmic reticulum)

11558. YML012W ERAD sec Dsk2p Rad23p Uba1p complex
   YML012W_misf_G6 => YML012W_misfolding  (cytoplasm)

11559. YML012W_degradation_misfolding_c
   YML012W_misfolding => YML012W_subunit  (cytoplasm)

11560. r_YML012W_subunit_degradation
   248 H2O + 248 ATP + YML012W_subunit => 248 H+ + 248 phosphate + 17 L-glutamate + L-methionine + 12 L-alanine + 6 L-glutamine + 248 ADP + 15 L-aspartate + 9 L-glycine + 18 L-arginine + 11 L-asparagine + 14 L-serine + 2 L-cysteine + 3 L-histidine + 14 L-isoleucine + 3 L-proline + 9 L-threonine + 2 L-tryptophan + 5 L-tyrosine + 15 L-leucine + 9 L-lysine + 9 L-phenylalanine + 18 L-valine  (cytoplasm)

11561. YML012W_COPII_TransM_ERGL1B_sec_Sec12p_Sar1p_Sec23p_Sec24p_Bet1p_Bos1p_complex Pre budding complex forming for soluble proteins
   H2O + GTP + YML012W => H+ + phosphate + GDP + YML012W_COP_coated  (endoplasmic reticulum)

11562. YML012W Mature
   YML012W => YML012W_mature  (Golgi)

11563. YML013W ERAD misfold sec Kar2p complex
   15 H2O + 15 ATP + YML013W => 15 H+ + 15 phosphate + 15 ADP + YML013W_misf  (endoplasmic reticulum)

11564. YML013W_ERAD2B
   YML013W_misf => YML013W_misf_G1  (endoplasmic reticulum)

11565. YML013W_ER no real function3
   YML013W_misf_G1 => YML013W_misf_G2  (endoplasmic reticulum)

11566. YML013W_ER no real function4
   YML013W_misf_G2 => YML013W_misf_G3  (endoplasmic reticulum)

11567. YML013W_GPImisfoldII
   YML013W_misf_G3 => YML013W_misf_G4  (endoplasmic reticulum)

11568. YML013W sec Cue1p Ubc6p Ubc7p Hrd1p Hrd3p Der1p complex
   YML013W_misf_G4 => YML013W_misf_G5  (endoplasmic reticulum)

11569. YML013W_ERADM2_sec_Cue1p_Ubc6p_Ubc7p_Doa10p_complex
   YML013W_misf_G4 => YML013W_misf_G5  (endoplasmic reticulum)

11570. YML013W_cycle_accumulation
   YML013W_misf => YML013W_misf2  (endoplasmic reticulum)

11571. YML013W cycle accumulation sec acc kar2p complex
   150 H2O + 150 ATP + YML013W_misf2 => 150 H+ + 150 phosphate + 150 ADP + YML013W_misfolding_acc  (endoplasmic reticulum)

11572. YML013W ERAD sec Dsk2p Rad23p Uba1p complex
   YML013W_misf_G6 => YML013W_misfolding  (cytoplasm)

11573. YML013W_degradation_misfolding_c
   YML013W_misfolding => YML013W_subunit  (cytoplasm)

11574. r_YML013W_subunit_degradation
   759 H2O + 759 ATP + YML013W_subunit => 759 H+ + 759 phosphate + 53 L-glutamate + 12 L-methionine + 28 L-alanine + 22 L-glutamine + 759 ADP + 34 L-aspartate + 23 L-glycine + 25 L-arginine + 29 L-asparagine + 40 L-serine + 6 L-cysteine + 14 L-histidine + 33 L-isoleucine + 34 L-proline + 38 L-threonine + 7 L-tryptophan + 12 L-tyrosine + 74 L-leucine + 42 L-lysine + 30 L-phenylalanine + 29 L-valine  (cytoplasm)

11575. YML013W_COPII_TransM_ERGL1B_sec_Sec12p_Sar1p_Sec23p_Sec24p_Bet1p_Bos1p_complex Pre budding complex forming for soluble proteins
   H2O + GTP + YML013W => H+ + phosphate + GDP + YML013W_COP_coated  (endoplasmic reticulum)

11576. YML013W Mature
   YML013W => YML013W_mature  (Golgi)

11577. YML019W_DSB_PDI_BIP_NEFS_complex Formation of folding complex with Kar2ATP and disulfide bond formation
   8.325 H2O + 8.325 ATP + YML019W => 8.325 H+ + 8.325 phosphate + 8.325 ADP + YML019W_Kar2ATPcplx  (endoplasmic reticulum)

11578. YML019W DSB ERAD sec Dsk2p Rad23p Uba1p complex
   YML019W_DSB_misf_G6 => YML019W_misfolding  (cytoplasm)

11579. YML019W_degradation_misfolding_c
   YML019W_misfolding => YML019W_subunit  (cytoplasm)

11580. r_YML019W_subunit_degradation
   400 H2O + 400 ATP + YML019W_subunit => 400 H+ + 400 phosphate + 10 L-glutamate + 10 L-methionine + 15 L-alanine + 13 L-glutamine + 400 ADP + 11 L-aspartate + 14 L-glycine + 6 L-arginine + 17 L-asparagine + 26 L-serine + 6 L-cysteine + 4 L-histidine + 26 L-isoleucine + 16 L-proline + 13 L-threonine + 3 L-tryptophan + 17 L-tyrosine + 31 L-leucine + 17 L-lysine + 25 L-phenylalanine + 29 L-valine  (cytoplasm)

11581. YML019W_DSB Mature
   YML019W_DSB => YML019W_DSB_mature  (Golgi)

11582. YML029W ERAD misfold sec Kar2p complex
   21 H2O + 21 ATP + YML029W => 21 H+ + 21 phosphate + 21 ADP + YML029W_misf  (endoplasmic reticulum)

11583. YML029W_ERAD2B
   YML029W_misf => YML029W_misf_G1  (endoplasmic reticulum)

11584. YML029W_ER no real function3
   YML029W_misf_G1 => YML029W_misf_G2  (endoplasmic reticulum)

11585. YML029W_ER no real function4
   YML029W_misf_G2 => YML029W_misf_G3  (endoplasmic reticulum)

11586. YML029W_GPImisfoldII
   YML029W_misf_G3 => YML029W_misf_G4  (endoplasmic reticulum)

11587. YML029W sec Cue1p Ubc6p Ubc7p Hrd1p Hrd3p Der1p complex
   YML029W_misf_G4 => YML029W_misf_G5  (endoplasmic reticulum)

11588. YML029W_ERADM2_sec_Cue1p_Ubc6p_Ubc7p_Doa10p_complex
   YML029W_misf_G4 => YML029W_misf_G5  (endoplasmic reticulum)

11589. YML029W_cycle_accumulation
   YML029W_misf => YML029W_misf2  (endoplasmic reticulum)

11590. YML029W cycle accumulation sec acc kar2p complex
   210 H2O + 210 ATP + YML029W_misf2 => 210 H+ + 210 phosphate + 210 ADP + YML029W_misfolding_acc  (endoplasmic reticulum)

11591. YML029W ERAD sec Dsk2p Rad23p Uba1p complex
   YML029W_misf_G6 => YML029W_misfolding  (cytoplasm)

11592. YML029W_degradation_misfolding_c
   YML029W_misfolding => YML029W_subunit  (cytoplasm)

11593. r_YML029W_subunit_degradation
   1089 H2O + 1089 ATP + YML029W_subunit => 1089 H+ + 1089 phosphate + 65 L-glutamate + 12 L-methionine + 33 L-alanine + 37 L-glutamine + 1089 ADP + 50 L-aspartate + 29 L-glycine + 37 L-arginine + 61 L-asparagine + 68 L-serine + 8 L-cysteine + 19 L-histidine + 70 L-isoleucine + 46 L-proline + 44 L-threonine + 10 L-tryptophan + 34 L-tyrosine + 89 L-leucine + 41 L-lysine + 44 L-phenylalanine + 42 L-valine  (cytoplasm)

11594. YML029W_COPII_TransM_ERGL1B_sec_Sec12p_Sar1p_Sec23p_Sec24p_Bet1p_Bos1p_complex Pre budding complex forming for soluble proteins
   H2O + GTP + YML029W => H+ + phosphate + GDP + YML029W_COP_coated  (endoplasmic reticulum)

11595. YML029W Mature
   YML029W => YML029W_mature  (Golgi)

11596. YML055W ERAD misfold sec Kar2p complex
   4 H2O + 4 ATP + YML055W => 4 H+ + 4 phosphate + 4 ADP + YML055W_misf  (endoplasmic reticulum)

11597. YML055W_ERAD2B
   YML055W_misf => YML055W_misf_G1  (endoplasmic reticulum)

11598. YML055W_ER no real function3
   YML055W_misf_G1 => YML055W_misf_G2  (endoplasmic reticulum)

11599. YML055W_ER no real function4
   YML055W_misf_G2 => YML055W_misf_G3  (endoplasmic reticulum)

11600. YML055W_GPImisfoldII
   YML055W_misf_G3 => YML055W_misf_G4  (endoplasmic reticulum)

11601. YML055W sec Cue1p Ubc6p Ubc7p Hrd1p Hrd3p Der1p complex
   YML055W_misf_G4 => YML055W_misf_G5  (endoplasmic reticulum)

11602. YML055W_ERADM2_sec_Cue1p_Ubc6p_Ubc7p_Doa10p_complex
   YML055W_misf_G4 => YML055W_misf_G5  (endoplasmic reticulum)

11603. YML055W_cycle_accumulation
   YML055W_misf => YML055W_misf2  (endoplasmic reticulum)

11604. YML055W cycle accumulation sec acc kar2p complex
   40 H2O + 40 ATP + YML055W_misf2 => 40 H+ + 40 phosphate + 40 ADP + YML055W_misfolding_acc  (endoplasmic reticulum)

11605. YML055W ERAD sec Dsk2p Rad23p Uba1p complex
   YML055W_misf_G6 => YML055W_misfolding  (cytoplasm)

11606. YML055W_degradation_misfolding_c
   YML055W_misfolding => YML055W_subunit  (cytoplasm)

11607. r_YML055W_subunit_degradation
   204 H2O + 204 ATP + YML055W_subunit => 204 H+ + 204 phosphate + 14 L-glutamate + L-methionine + 9 L-alanine + 5 L-glutamine + 204 ADP + 5 L-aspartate + 8 L-glycine + 6 L-arginine + 8 L-asparagine + 9 L-serine + L-histidine + 5 L-isoleucine + 2 L-proline + 5 L-threonine + 2 L-tryptophan + 12 L-tyrosine + 19 L-leucine + 21 L-lysine + 12 L-phenylalanine + 14 L-valine  (cytoplasm)

11608. YML055W_COPII_TransM_ERGL1B_sec_Sec12p_Sar1p_Sec23p_Sec24p_Bet1p_Bos1p_complex Pre budding complex forming for soluble proteins
   H2O + GTP + YML055W => H+ + phosphate + GDP + YML055W_COP_coated  (endoplasmic reticulum)

11609. YML055W Mature
   YML055W => YML055W_mature  (Golgi)

11610. YML077W ERAD misfold sec Kar2p complex
   4 H2O + 4 ATP + YML077W => 4 H+ + 4 phosphate + 4 ADP + YML077W_misf  (endoplasmic reticulum)

11611. YML077W_ERAD2B
   YML077W_misf => YML077W_misf_G1  (endoplasmic reticulum)

11612. YML077W_ER no real function3
   YML077W_misf_G1 => YML077W_misf_G2  (endoplasmic reticulum)

11613. YML077W_ER no real function4
   YML077W_misf_G2 => YML077W_misf_G3  (endoplasmic reticulum)

11614. YML077W_GPImisfoldII
   YML077W_misf_G3 => YML077W_misf_G4  (endoplasmic reticulum)

11615. YML077W_Survaliancecplx formation of misfoled protein_Yos9p_Hrd3p_Hrd1p_Usa1p_Der1p
   YML077W_misf_G4 => YML077W_misf_G5  (endoplasmic reticulum)

11616. YML077W_cycle_accumulation
   YML077W_misf => YML077W_misf2  (endoplasmic reticulum)

11617. YML077W cycle accumulation sec acc kar2p complex
   40 H2O + 40 ATP + YML077W_misf2 => 40 H+ + 40 phosphate + 40 ADP + YML077W_misfolding_acc  (endoplasmic reticulum)

11618. YML077W ERAD sec Dsk2p Rad23p Uba1p complex
   YML077W_misf_G6 => YML077W_misfolding  (cytoplasm)

11619. YML077W_degradation_misfolding_c
   YML077W_misfolding => YML077W_subunit  (cytoplasm)

11620. r_YML077W_subunit_degradation
   206 H2O + 206 ATP + YML077W_subunit => 206 H+ + 206 phosphate + 7 L-glutamate + 5 L-methionine + 6 L-alanine + 8 L-glutamine + 206 ADP + 6 L-aspartate + 8 L-glycine + 8 L-arginine + 12 L-asparagine + 19 L-serine + 3 L-cysteine + 3 L-histidine + 12 L-isoleucine + 2 L-proline + 9 L-threonine + 3 L-tryptophan + 10 L-tyrosine + 13 L-leucine + 9 L-lysine + 9 L-phenylalanine + 8 L-valine  (cytoplasm)

11621. YML077W_s_COPII_normal_ERGL1A_sec_Sec12p_Sar1p_Sec23p_Sec24p_Erv29p_Bet1p_Bos1p_complex Pre budding complex forming for soluble proteins
   H2O + GTP + YML077W => H+ + phosphate + GDP + YML077W_COP_coated  (endoplasmic reticulum)

11622. YML077W Mature
   YML077W => YML077W_mature  (Golgi)

11623. YML077W mature transportFromGolgiToOthercompartment
   YML077W_mature => YML077W_folding  (Golgi)

11624. YMR022W ERAD misfold sec Kar2p complex
   4 H2O + 4 ATP + YMR022W => 4 H+ + 4 phosphate + 4 ADP + YMR022W_misf  (endoplasmic reticulum)

11625. YMR022W_ERAD2B
   YMR022W_misf => YMR022W_misf_G1  (endoplasmic reticulum)

11626. YMR022W_ER no real function3
   YMR022W_misf_G1 => YMR022W_misf_G2  (endoplasmic reticulum)

11627. YMR022W_ER no real function4
   YMR022W_misf_G2 => YMR022W_misf_G3  (endoplasmic reticulum)

11628. YMR022W_GPImisfoldII
   YMR022W_misf_G3 => YMR022W_misf_G4  (endoplasmic reticulum)

11629. YMR022W_Survaliancecplx formation of misfoled protein_Yos9p_Hrd3p_Hrd1p_Usa1p_Der1p
   YMR022W_misf_G4 => YMR022W_misf_G5  (endoplasmic reticulum)

11630. YMR022W_cycle_accumulation
   YMR022W_misf => YMR022W_misf2  (endoplasmic reticulum)

11631. YMR022W cycle accumulation sec acc kar2p complex
   40 H2O + 40 ATP + YMR022W_misf2 => 40 H+ + 40 phosphate + 40 ADP + YMR022W_misfolding_acc  (endoplasmic reticulum)

11632. YMR022W ERAD sec Dsk2p Rad23p Uba1p complex
   YMR022W_misf_G6 => YMR022W_misfolding  (cytoplasm)

11633. YMR022W_degradation_misfolding_c
   YMR022W_misfolding => YMR022W_subunit  (cytoplasm)

11634. r_YMR022W_subunit_degradation
   214 H2O + 214 ATP + YMR022W_subunit => 214 H+ + 214 phosphate + 12 L-glutamate + 5 L-methionine + 7 L-alanine + 6 L-glutamine + 214 ADP + 9 L-aspartate + 8 L-glycine + 5 L-arginine + 9 L-asparagine + 15 L-serine + 3 L-cysteine + 2 L-histidine + 14 L-isoleucine + 18 L-proline + 4 L-threonine + 3 L-tryptophan + 4 L-tyrosine + 18 L-leucine + 11 L-lysine + 6 L-phenylalanine + 7 L-valine  (cytoplasm)

11635. YMR022W_s_COPII_normal_ERGL1A_sec_Sec12p_Sar1p_Sec23p_Sec24p_Erv29p_Bet1p_Bos1p_complex Pre budding complex forming for soluble proteins
   H2O + GTP + YMR022W => H+ + phosphate + GDP + YMR022W_COP_coated  (endoplasmic reticulum)

11636. YMR022W Mature
   YMR022W => YMR022W_mature  (Golgi)

11637. YMR149W ERAD misfold sec Kar2p complex
   7 H2O + 7 ATP + YMR149W => 7 H+ + 7 phosphate + 7 ADP + YMR149W_misf  (endoplasmic reticulum)

11638. YMR149W_ERAD2B
   YMR149W_misf => YMR149W_misf_G1  (endoplasmic reticulum)

11639. YMR149W_ER no real function3
   YMR149W_misf_G1 => YMR149W_misf_G2  (endoplasmic reticulum)

11640. YMR149W_ER no real function4
   YMR149W_misf_G2 => YMR149W_misf_G3  (endoplasmic reticulum)

11641. YMR149W_GPImisfoldII
   YMR149W_misf_G3 => YMR149W_misf_G4  (endoplasmic reticulum)

11642. YMR149W sec Cue1p Ubc6p Ubc7p Hrd1p Hrd3p Der1p complex
   YMR149W_misf_G4 => YMR149W_misf_G5  (endoplasmic reticulum)

11643. YMR149W_ERADM2_sec_Cue1p_Ubc6p_Ubc7p_Doa10p_complex
   YMR149W_misf_G4 => YMR149W_misf_G5  (endoplasmic reticulum)

11644. YMR149W_cycle_accumulation
   YMR149W_misf => YMR149W_misf2  (endoplasmic reticulum)

11645. YMR149W cycle accumulation sec acc kar2p complex
   70 H2O + 70 ATP + YMR149W_misf2 => 70 H+ + 70 phosphate + 70 ADP + YMR149W_misfolding_acc  (endoplasmic reticulum)

11646. YMR149W ERAD sec Dsk2p Rad23p Uba1p complex
   YMR149W_misf_G6 => YMR149W_misfolding  (cytoplasm)

11647. YMR149W_degradation_misfolding_c
   YMR149W_misfolding => YMR149W_subunit  (cytoplasm)

11648. r_YMR149W_subunit_degradation
   347 H2O + 347 ATP + YMR149W_subunit => 347 H+ + 347 phosphate + 16 L-glutamate + 4 L-methionine + 21 L-alanine + 6 L-glutamine + 347 ADP + 10 L-aspartate + 13 L-glycine + 8 L-arginine + 13 L-asparagine + 19 L-serine + L-cysteine + 5 L-histidine + 28 L-isoleucine + 15 L-proline + 19 L-threonine + L-tryptophan + 7 L-tyrosine + 28 L-leucine + 16 L-lysine + 19 L-phenylalanine + 19 L-valine  (cytoplasm)

11649. YMR149W_COPII_TransM_ERGL1B_sec_Sec12p_Sar1p_Sec23p_Sec24p_Bet1p_Bos1p_complex Pre budding complex forming for soluble proteins
   H2O + GTP + YMR149W => H+ + phosphate + GDP + YMR149W_COP_coated  (endoplasmic reticulum)

11650. YMR149W Mature
   YMR149W => YMR149W_mature  (Golgi)

11651. YMR264W ERAD misfold sec Kar2p complex
   5 H2O + 5 ATP + YMR264W => 5 H+ + 5 phosphate + 5 ADP + YMR264W_misf  (endoplasmic reticulum)

11652. YMR264W_ERAD2B
   YMR264W_misf => YMR264W_misf_G1  (endoplasmic reticulum)

11653. YMR264W_ER no real function3
   YMR264W_misf_G1 => YMR264W_misf_G2  (endoplasmic reticulum)

11654. YMR264W_ER no real function4
   YMR264W_misf_G2 => YMR264W_misf_G3  (endoplasmic reticulum)

11655. YMR264W_GPImisfoldII
   YMR264W_misf_G3 => YMR264W_misf_G4  (endoplasmic reticulum)

11656. YMR264W sec Cue1p Ubc6p Ubc7p Hrd1p Hrd3p Der1p complex
   YMR264W_misf_G4 => YMR264W_misf_G5  (endoplasmic reticulum)

11657. YMR264W_ERADM2_sec_Cue1p_Ubc6p_Ubc7p_Doa10p_complex
   YMR264W_misf_G4 => YMR264W_misf_G5  (endoplasmic reticulum)

11658. YMR264W_cycle_accumulation
   YMR264W_misf => YMR264W_misf2  (endoplasmic reticulum)

11659. YMR264W cycle accumulation sec acc kar2p complex
   50 H2O + 50 ATP + YMR264W_misf2 => 50 H+ + 50 phosphate + 50 ADP + YMR264W_misfolding_acc  (endoplasmic reticulum)

11660. YMR264W ERAD sec Dsk2p Rad23p Uba1p complex
   YMR264W_misf_G6 => YMR264W_misfolding  (cytoplasm)

11661. YMR264W_degradation_misfolding_c
   YMR264W_misfolding => YMR264W_subunit  (cytoplasm)

11662. r_YMR264W_subunit_degradation
   236 H2O + 236 ATP + YMR264W_subunit => 236 H+ + 236 phosphate + 14 L-glutamate + 5 L-methionine + 13 L-alanine + 11 L-glutamine + 236 ADP + 10 L-aspartate + 13 L-glycine + 13 L-arginine + 16 L-asparagine + 12 L-serine + L-cysteine + 5 L-histidine + 3 L-isoleucine + 10 L-proline + 10 L-threonine + L-tryptophan + 2 L-tyrosine + 18 L-leucine + 8 L-lysine + 8 L-phenylalanine + 10 L-valine  (cytoplasm)

11663. YMR264W_COPII_TransM_ERGL1B_sec_Sec12p_Sar1p_Sec23p_Sec24p_Bet1p_Bos1p_complex Pre budding complex forming for soluble proteins
   H2O + GTP + YMR264W => H+ + phosphate + GDP + YMR264W_COP_coated  (endoplasmic reticulum)

11664. YMR264W Mature
   YMR264W => YMR264W_mature  (Golgi)

11665. YMR276W folding into n
   YMR276W_peptide => YMR276W_folding  (nucleus)

11666. YMR276W Misfolding
   YMR276W_folding => YMR276W_misfolding  (nucleus)

11667. YMR276W Misfolding
   YMR276W_misfolding => YMR276W_subunit  (nucleus)

11668. Mach_proteasome_complex_formation
   YMR276W_folding [nucleus] + YEL037C_folding [cytoplasm] + YJL001W_folding [cytoplasm] + YOR157C_folding [cytoplasm] + YER094C_folding [cytoplasm] + YER012W_folding [cytoplasm] + YPR103W_folding [cytoplasm] + YBL041W_folding [cytoplasm] + YFR050C_folding [cytoplasm] + YGL011C_folding [cytoplasm] + YML092C_folding [cytoplasm] + YGR135W_folding [cytoplasm] + YOL038W_folding [cytoplasm] + YGR253C_folding [cytoplasm] + YMR314W_folding [cytoplasm] + YOR362C_folding [cytoplasm] + YDL097C_folding [cytoplasm] + YDL147W_folding [cytoplasm] + YDR363W_A_folding [cytoplasm] + YDR427W_folding [cytoplasm] + YER021W_folding [cytoplasm] + YFR004W_folding [cytoplasm] + YFR052W_folding [cytoplasm] + YOR261C_folding [cytoplasm] + YPR108W_folding [cytoplasm] + YKL145W_folding [cytoplasm] + YDL007W_folding [cytoplasm] + YDR394W_folding [cytoplasm] + YOR259C_folding [cytoplasm] + YOR117W_folding [cytoplasm] + YGL048C_folding [cytoplasm] + YHR027C_folding [cytoplasm] + YIL075C_folding [cytoplasm] + YHR200W_folding [cytoplasm] + YLR421C_folding [cytoplasm] + YER143W_folding [cytoplasm] + YFR010W_folding [cytoplasm] + YBR082C_folding [cytoplasm] + YFL007W_folding [cytoplasm] + YGL141W_folding [cytoplasm] + YKL010C_folding [nucleus] + YHL030W_folding [cytoplasm] => Mach_proteasome_complex [cytoplasm]

11669. YNL287W ERAD misfold sec Kar2p complex
   23 H2O + 23 ATP + YNL287W => 23 H+ + 23 phosphate + 23 ADP + YNL287W_misf  (endoplasmic reticulum)

11670. YNL287W_ERAD2B
   YNL287W_misf => YNL287W_misf_G1  (endoplasmic reticulum)

11671. YNL287W_ER no real function3
   YNL287W_misf_G1 => YNL287W_misf_G2  (endoplasmic reticulum)

11672. YNL287W_ER no real function4
   YNL287W_misf_G2 => YNL287W_misf_G3  (endoplasmic reticulum)

11673. YNL287W_GPImisfoldII
   YNL287W_misf_G3 => YNL287W_misf_G4  (endoplasmic reticulum)

11674. YNL287W_Survaliancecplx formation of misfoled protein_Yos9p_Hrd3p_Hrd1p_Usa1p_Der1p
   YNL287W_misf_G4 => YNL287W_misf_G5  (endoplasmic reticulum)

11675. YNL287W_cycle_accumulation
   YNL287W_misf => YNL287W_misf2  (endoplasmic reticulum)

11676. YNL287W cycle accumulation sec acc kar2p complex
   230 H2O + 230 ATP + YNL287W_misf2 => 230 H+ + 230 phosphate + 230 ADP + YNL287W_misfolding_acc  (endoplasmic reticulum)

11677. YNL287W ERAD sec Dsk2p Rad23p Uba1p complex
   YNL287W_misf_G6 => YNL287W_misfolding  (cytoplasm)

11678. YNL287W_degradation_misfolding_c
   YNL287W_misfolding => YNL287W_subunit  (cytoplasm)

11679. r_YNL287W_subunit_degradation
   1215 H2O + 1215 ATP + YNL287W_subunit => 1215 H+ + 1215 phosphate + 69 L-glutamate + 13 L-methionine + 63 L-alanine + 35 L-glutamine + 1215 ADP + 59 L-aspartate + 25 L-glycine + 35 L-arginine + 58 L-asparagine + 97 L-serine + 11 L-cysteine + 14 L-histidine + 68 L-isoleucine + 34 L-proline + 53 L-threonine + 2 L-tryptophan + 23 L-tyrosine + 111 L-leucine + 59 L-lysine + 49 L-phenylalanine + 58 L-valine  (cytoplasm)

11680. YNL287W_s_COPII_normal_ERGL1A_sec_Sec12p_Sar1p_Sec23p_Sec24p_Erv29p_Bet1p_Bos1p_complex Pre budding complex forming for soluble proteins
   H2O + GTP + YNL287W => H+ + phosphate + GDP + YNL287W_COP_coated  (endoplasmic reticulum)

11681. YNL287W Mature
   YNL287W => YNL287W_mature  (Golgi)

11682. YNR006W ERAD misfold sec Kar2p complex
   16 H2O + 16 ATP + YNR006W => 16 H+ + 16 phosphate + 16 ADP + YNR006W_misf  (endoplasmic reticulum)

11683. YNR006W_ERAD2B
   YNR006W_misf => YNR006W_misf_G1  (endoplasmic reticulum)

11684. YNR006W_ER no real function3
   YNR006W_misf_G1 => YNR006W_misf_G2  (endoplasmic reticulum)

11685. YNR006W_ER no real function4
   YNR006W_misf_G2 => YNR006W_misf_G3  (endoplasmic reticulum)

11686. YNR006W_GPImisfoldII
   YNR006W_misf_G3 => YNR006W_misf_G4  (endoplasmic reticulum)

11687. YNR006W_Survaliancecplx formation of misfoled protein_Yos9p_Hrd3p_Hrd1p_Usa1p_Der1p
   YNR006W_misf_G4 => YNR006W_misf_G5  (endoplasmic reticulum)

11688. YNR006W_cycle_accumulation
   YNR006W_misf => YNR006W_misf2  (endoplasmic reticulum)

11689. YNR006W cycle accumulation sec acc kar2p complex
   160 H2O + 160 ATP + YNR006W_misf2 => 160 H+ + 160 phosphate + 160 ADP + YNR006W_misfolding_acc  (endoplasmic reticulum)

11690. YNR006W ERAD sec Dsk2p Rad23p Uba1p complex
   YNR006W_misf_G6 => YNR006W_misfolding  (cytoplasm)

11691. YNR006W_degradation_misfolding_c
   YNR006W_misfolding => YNR006W_subunit  (cytoplasm)

11692. r_YNR006W_subunit_degradation
   808 H2O + 808 ATP + YNR006W_subunit => 808 H+ + 808 phosphate + 64 L-glutamate + 12 L-methionine + 30 L-alanine + 40 L-glutamine + 808 ADP + 39 L-aspartate + 11 L-glycine + 33 L-arginine + 30 L-asparagine + 68 L-serine + 10 L-cysteine + 12 L-histidine + 37 L-isoleucine + 48 L-proline + 27 L-threonine + 2 L-tryptophan + 19 L-tyrosine + 52 L-leucine + 47 L-lysine + 12 L-phenylalanine + 30 L-valine  (cytoplasm)

11693. YNR006W_s_COPII_normal_ERGL1A_sec_Sec12p_Sar1p_Sec23p_Sec24p_Erv29p_Bet1p_Bos1p_complex Pre budding complex forming for soluble proteins
   H2O + GTP + YNR006W => H+ + phosphate + GDP + YNR006W_COP_coated  (endoplasmic reticulum)

11694. YNR006W Mature
   YNR006W => YNR006W_mature  (Golgi)

11695. YNR026C_degradation_misfolding_c
   YNR026C_misfolding => YNR026C_subunit  (cytoplasm)

11696. r_YNR026C_subunit_degradation
   585 H2O + 585 ATP + YNR026C_subunit => 585 H+ + 585 phosphate + 22 L-glutamate + 7 L-methionine + 28 L-alanine + 8 L-glutamine + 585 ADP + 33 L-aspartate + 26 L-glycine + 10 L-arginine + 28 L-asparagine + 45 L-serine + 3 L-cysteine + 11 L-histidine + 39 L-isoleucine + 9 L-proline + 41 L-threonine + L-tryptophan + 11 L-tyrosine + 36 L-leucine + 39 L-lysine + 21 L-phenylalanine + 33 L-valine  (cytoplasm)

11697. YNR026C M8 GLNG Golgi N linked glycosylation I sec ManI complex
   6 H2O + YNR026C_M8 => 6 D-mannose + YNR026C_M8_M5  (Golgi)

11698. YNR026C M8 GLNG Golgi N linked glycosylation II sec ManII complex
   2 H2O + YNR026C_M8_M5 => 2 D-mannose + YNR026C_M8_M3  (Golgi)

11699. YNR026C M8 GLNG Golgi N linked glycosylation III sec GnTI complex
   2 UDP-N-acetyl-alpha-D-glucosamine + YNR026C_M8_M3 => 2 H+ + 2 UDP + YNR026C_M8_GNG_M3GNA3  (Golgi)

11700. YNR026C M8 GLNG Golgi N linked glycosylation II sec GnTII complex
   2 UDP-N-acetyl-alpha-D-glucosamine + YNR026C_M8_GNG_M3GNA3 => 2 H+ + 2 UDP + YNR026C_M8_GNG_M3GNA4  (Golgi)

11701. YNR026C M8 GLNG Golgi N linked glycosylation II sec GalT complex
   4 UDP-D-galactose + YNR026C_M8_GNG_M3GNA4 => 4 UDP + YNR026C_M8_GNG_M3GNA4G2  (Golgi)

11702. YNR026C M8 GLNG Golgi N linked glycosylation II sec SiaT complex
   4 CMP-N-acetylneuraminate + YNR026C_M8_GNG_M3GNA4G2 => 4 CMP + YNR026C_M8_GNG_M3GNA4G2S2  (Golgi)

11703. YNR026C_M8_GNG_M3GNA4G2S2 Mature
   YNR026C_M8_GNG_M3GNA4G2S2 => YNR026C_M8_GNG_M3GNA4G2S2_mature  (Golgi)

11704. YOL013C ERAD misfold sec Kar2p complex
   14 H2O + 14 ATP + YOL013C => 14 H+ + 14 phosphate + 14 ADP + YOL013C_misf  (endoplasmic reticulum)

11705. YOL013C_ERAD2B
   YOL013C_misf => YOL013C_misf_G1  (endoplasmic reticulum)

11706. YOL013C_ER no real function3
   YOL013C_misf_G1 => YOL013C_misf_G2  (endoplasmic reticulum)

11707. YOL013C_ER no real function4
   YOL013C_misf_G2 => YOL013C_misf_G3  (endoplasmic reticulum)

11708. YOL013C_GPImisfoldII
   YOL013C_misf_G3 => YOL013C_misf_G4  (endoplasmic reticulum)

11709. YOL013C sec Cue1p Ubc6p Ubc7p Hrd1p Hrd3p Der1p complex
   YOL013C_misf_G4 => YOL013C_misf_G5  (endoplasmic reticulum)

11710. YOL013C_ERADM2_sec_Cue1p_Ubc6p_Ubc7p_Doa10p_complex
   YOL013C_misf_G4 => YOL013C_misf_G5  (endoplasmic reticulum)

11711. YOL013C_cycle_accumulation
   YOL013C_misf => YOL013C_misf2  (endoplasmic reticulum)

11712. YOL013C cycle accumulation sec acc kar2p complex
   140 H2O + 140 ATP + YOL013C_misf2 => 140 H+ + 140 phosphate + 140 ADP + YOL013C_misfolding_acc  (endoplasmic reticulum)

11713. YOL013C ERAD sec Dsk2p Rad23p Uba1p complex
   YOL013C_misf_G6 => YOL013C_misfolding  (cytoplasm)

11714. YOL013C_degradation_misfolding_c
   YOL013C_misfolding => YOL013C_subunit  (cytoplasm)

11715. r_YOL013C_subunit_degradation
   689 H2O + 689 ATP + YOL013C_subunit => 689 H+ + 689 phosphate + 26 L-glutamate + 14 L-methionine + 13 L-alanine + 26 L-glutamine + 689 ADP + 36 L-aspartate + 17 L-glycine + 19 L-arginine + 32 L-asparagine + 41 L-serine + 9 L-cysteine + 14 L-histidine + 40 L-isoleucine + 18 L-proline + 50 L-threonine + 9 L-tryptophan + 12 L-tyrosine + 68 L-leucine + 26 L-lysine + 32 L-phenylalanine + 29 L-valine  (cytoplasm)

11716. YOL013C_COPII_TransM_ERGL1B_sec_Sec12p_Sar1p_Sec23p_Sec24p_Bet1p_Bos1p_complex Pre budding complex forming for soluble proteins
   H2O + GTP + YOL013C => H+ + phosphate + GDP + YOL013C_COP_coated  (endoplasmic reticulum)

11717. YOL013C Mature
   YOL013C => YOL013C_mature  (Golgi)

11718. YOL031C_degradation_misfolding_c
   YOL031C_misfolding => YOL031C_subunit  (cytoplasm)

11719. r_YOL031C_subunit_degradation
   522 H2O + 522 ATP + YOL031C_subunit => 522 H+ + 522 phosphate + 32 L-glutamate + 9 L-methionine + 15 L-alanine + 14 L-glutamine + 522 ADP + 30 L-aspartate + 14 L-glycine + 19 L-arginine + 37 L-asparagine + 37 L-serine + 4 L-cysteine + 11 L-histidine + 35 L-isoleucine + 15 L-proline + 15 L-threonine + 4 L-tryptophan + 9 L-tyrosine + 45 L-leucine + 27 L-lysine + 18 L-phenylalanine + 13 L-valine  (cytoplasm)

11720. YOL031C M8 GLNG Golgi N linked glycosylation I sec ManI complex
   18 H2O + YOL031C_M8 => 18 D-mannose + YOL031C_M8_M5  (Golgi)

11721. YOL031C M8 GLNG Golgi N linked glycosylation II sec ManII complex
   6 H2O + YOL031C_M8_M5 => 6 D-mannose + YOL031C_M8_M3  (Golgi)

11722. YOL031C M8 GLNG Golgi N linked glycosylation III sec GnTI complex
   6 UDP-N-acetyl-alpha-D-glucosamine + YOL031C_M8_M3 => 6 H+ + 6 UDP + YOL031C_M8_GNG_M3GNA3  (Golgi)

11723. YOL031C M8 GLNG Golgi N linked glycosylation II sec GnTII complex
   6 UDP-N-acetyl-alpha-D-glucosamine + YOL031C_M8_GNG_M3GNA3 => 6 H+ + 6 UDP + YOL031C_M8_GNG_M3GNA4  (Golgi)

11724. YOL031C M8 GLNG Golgi N linked glycosylation II sec GalT complex
   12 UDP-D-galactose + YOL031C_M8_GNG_M3GNA4 => 12 UDP + YOL031C_M8_GNG_M3GNA4G2  (Golgi)

11725. YOL031C M8 GLNG Golgi N linked glycosylation II sec SiaT complex
   12 CMP-N-acetylneuraminate + YOL031C_M8_GNG_M3GNA4G2 => 12 CMP + YOL031C_M8_GNG_M3GNA4G2S2  (Golgi)

11726. YOL031C_M8_GNG_M3GNA4G2S2 Mature
   YOL031C_M8_GNG_M3GNA4G2S2 => YOL031C_M8_GNG_M3GNA4G2S2_mature  (Golgi)

11727. YOL031C_M8_GNG_M3GNA4G2S2_mature_GLER3_final demand
   YOL031C_mature => YOL031C_folding  (endoplasmic reticulum)

11728. YOR036W ERAD misfold sec Kar2p complex
   7 H2O + 7 ATP + YOR036W => 7 H+ + 7 phosphate + 7 ADP + YOR036W_misf  (endoplasmic reticulum)

11729. YOR036W_ERAD2B
   YOR036W_misf => YOR036W_misf_G1  (endoplasmic reticulum)

11730. YOR036W_ER no real function3
   YOR036W_misf_G1 => YOR036W_misf_G2  (endoplasmic reticulum)

11731. YOR036W_ER no real function4
   YOR036W_misf_G2 => YOR036W_misf_G3  (endoplasmic reticulum)

11732. YOR036W_GPImisfoldII
   YOR036W_misf_G3 => YOR036W_misf_G4  (endoplasmic reticulum)

11733. YOR036W_Survaliancecplx formation of misfoled protein_Yos9p_Hrd3p_Hrd1p_Usa1p_Der1p
   YOR036W_misf_G4 => YOR036W_misf_G5  (endoplasmic reticulum)

11734. YOR036W_cycle_accumulation
   YOR036W_misf => YOR036W_misf2  (endoplasmic reticulum)

11735. YOR036W cycle accumulation sec acc kar2p complex
   70 H2O + 70 ATP + YOR036W_misf2 => 70 H+ + 70 phosphate + 70 ADP + YOR036W_misfolding_acc  (endoplasmic reticulum)

11736. YOR036W ERAD sec Dsk2p Rad23p Uba1p complex
   YOR036W_misf_G6 => YOR036W_misfolding  (cytoplasm)

11737. YOR036W_degradation_misfolding_c
   YOR036W_misfolding => YOR036W_subunit  (cytoplasm)

11738. r_YOR036W_subunit_degradation
   374 H2O + 374 ATP + YOR036W_subunit => 374 H+ + 374 phosphate + 31 L-glutamate + 8 L-methionine + 18 L-alanine + 23 L-glutamine + 374 ADP + 16 L-aspartate + 12 L-glycine + 18 L-arginine + 16 L-asparagine + 23 L-serine + 24 L-isoleucine + 3 L-proline + 13 L-threonine + 2 L-tryptophan + 5 L-tyrosine + 24 L-leucine + 18 L-lysine + 14 L-phenylalanine + 21 L-valine  (cytoplasm)

11739. YOR036W_COPII_TransM_ERGL1B_sec_Sec12p_Sar1p_Sec23p_Sec24p_Bet1p_Bos1p_complex Pre budding complex forming for soluble proteins
   H2O + GTP + YOR036W => H+ + phosphate + GDP + YOR036W_COP_coated  (endoplasmic reticulum)

11740. YOR036W Mature
   YOR036W => YOR036W_mature  (Golgi)

11741. YOR069W ERAD misfold sec Kar2p complex
   17 H2O + 17 ATP + YOR069W => 17 H+ + 17 phosphate + 17 ADP + YOR069W_misf  (endoplasmic reticulum)

11742. YOR069W_ERAD2B
   YOR069W_misf => YOR069W_misf_G1  (endoplasmic reticulum)

11743. YOR069W_ER no real function3
   YOR069W_misf_G1 => YOR069W_misf_G2  (endoplasmic reticulum)

11744. YOR069W_ER no real function4
   YOR069W_misf_G2 => YOR069W_misf_G3  (endoplasmic reticulum)

11745. YOR069W_GPImisfoldII
   YOR069W_misf_G3 => YOR069W_misf_G4  (endoplasmic reticulum)

11746. YOR069W_Survaliancecplx formation of misfoled protein_Yos9p_Hrd3p_Hrd1p_Usa1p_Der1p
   YOR069W_misf_G4 => YOR069W_misf_G5  (endoplasmic reticulum)

11747. YOR069W_cycle_accumulation
   YOR069W_misf => YOR069W_misf2  (endoplasmic reticulum)

11748. YOR069W cycle accumulation sec acc kar2p complex
   170 H2O + 170 ATP + YOR069W_misf2 => 170 H+ + 170 phosphate + 170 ADP + YOR069W_misfolding_acc  (endoplasmic reticulum)

11749. YOR069W ERAD sec Dsk2p Rad23p Uba1p complex
   YOR069W_misf_G6 => YOR069W_misfolding  (cytoplasm)

11750. YOR069W_degradation_misfolding_c
   YOR069W_misfolding => YOR069W_subunit  (cytoplasm)

11751. r_YOR069W_subunit_degradation
   877 H2O + 877 ATP + YOR069W_subunit => 877 H+ + 877 phosphate + 70 L-glutamate + 12 L-methionine + 39 L-alanine + 27 L-glutamine + 877 ADP + 46 L-aspartate + 29 L-glycine + 32 L-arginine + 44 L-asparagine + 70 L-serine + 2 L-cysteine + 9 L-histidine + 36 L-isoleucine + 25 L-proline + 35 L-threonine + 6 L-tryptophan + 12 L-tyrosine + 60 L-leucine + 59 L-lysine + 32 L-phenylalanine + 31 L-valine  (cytoplasm)

11752. YOR069W_s_COPII_normal_ERGL1A_sec_Sec12p_Sar1p_Sec23p_Sec24p_Erv29p_Bet1p_Bos1p_complex Pre budding complex forming for soluble proteins
   H2O + GTP + YOR069W => H+ + phosphate + GDP + YOR069W_COP_coated  (endoplasmic reticulum)

11753. YOR069W Mature
   YOR069W => YOR069W_mature  (Golgi)

11754. YOR085W ERAD misfold sec Kar2p complex
   9 H2O + 9 ATP + YOR085W => 9 H+ + 9 phosphate + 9 ADP + YOR085W_misf  (endoplasmic reticulum)

11755. YOR085W_ERAD2B
   YOR085W_misf => YOR085W_misf_G1  (endoplasmic reticulum)

11756. YOR085W_ER no real function3
   YOR085W_misf_G1 => YOR085W_misf_G2  (endoplasmic reticulum)

11757. YOR085W_ER no real function4
   YOR085W_misf_G2 => YOR085W_misf_G3  (endoplasmic reticulum)

11758. YOR085W_GPImisfoldII
   YOR085W_misf_G3 => YOR085W_misf_G4  (endoplasmic reticulum)

11759. YOR085W sec Cue1p Ubc6p Ubc7p Hrd1p Hrd3p Der1p complex
   YOR085W_misf_G4 => YOR085W_misf_G5  (endoplasmic reticulum)

11760. YOR085W_ERADM2_sec_Cue1p_Ubc6p_Ubc7p_Doa10p_complex
   YOR085W_misf_G4 => YOR085W_misf_G5  (endoplasmic reticulum)

11761. YOR085W_cycle_accumulation
   YOR085W_misf => YOR085W_misf2  (endoplasmic reticulum)

11762. YOR085W cycle accumulation sec acc kar2p complex
   90 H2O + 90 ATP + YOR085W_misf2 => 90 H+ + 90 phosphate + 90 ADP + YOR085W_misfolding_acc  (endoplasmic reticulum)

11763. YOR085W ERAD sec Dsk2p Rad23p Uba1p complex
   YOR085W_misf_G6 => YOR085W_misfolding  (cytoplasm)

11764. YOR085W_degradation_misfolding_c
   YOR085W_misfolding => YOR085W_subunit  (cytoplasm)

11765. r_YOR085W_subunit_degradation
   426 H2O + 426 ATP + YOR085W_subunit => 426 H+ + 426 phosphate + 12 L-glutamate + 9 L-methionine + 24 L-alanine + 13 L-glutamine + 426 ADP + 12 L-aspartate + 7 L-glycine + 7 L-arginine + 13 L-asparagine + 32 L-serine + 4 L-cysteine + 6 L-histidine + 35 L-isoleucine + 20 L-proline + 22 L-threonine + 3 L-tryptophan + 9 L-tyrosine + 33 L-leucine + 21 L-lysine + 30 L-phenylalanine + 17 L-valine  (cytoplasm)

11766. YOR085W_COPII_TransM_ERGL1B_sec_Sec12p_Sar1p_Sec23p_Sec24p_Bet1p_Bos1p_complex Pre budding complex forming for soluble proteins
   H2O + GTP + YOR085W => H+ + phosphate + GDP + YOR085W_COP_coated  (endoplasmic reticulum)

11767. YOR085W Mature
   YOR085W => YOR085W_mature  (Golgi)

11768. YOR103C ERAD misfold sec Kar2p complex
   3 H2O + 3 ATP + YOR103C => 3 H+ + 3 phosphate + 3 ADP + YOR103C_misf  (endoplasmic reticulum)

11769. YOR103C_ERAD2B
   YOR103C_misf => YOR103C_misf_G1  (endoplasmic reticulum)

11770. YOR103C_ER no real function3
   YOR103C_misf_G1 => YOR103C_misf_G2  (endoplasmic reticulum)

11771. YOR103C_ER no real function4
   YOR103C_misf_G2 => YOR103C_misf_G3  (endoplasmic reticulum)

11772. YOR103C_GPImisfoldII
   YOR103C_misf_G3 => YOR103C_misf_G4  (endoplasmic reticulum)

11773. YOR103C sec Cue1p Ubc6p Ubc7p Hrd1p Hrd3p Der1p complex
   YOR103C_misf_G4 => YOR103C_misf_G5  (endoplasmic reticulum)

11774. YOR103C_ERADM2_sec_Cue1p_Ubc6p_Ubc7p_Doa10p_complex
   YOR103C_misf_G4 => YOR103C_misf_G5  (endoplasmic reticulum)

11775. YOR103C_cycle_accumulation
   YOR103C_misf => YOR103C_misf2  (endoplasmic reticulum)

11776. YOR103C cycle accumulation sec acc kar2p complex
   30 H2O + 30 ATP + YOR103C_misf2 => 30 H+ + 30 phosphate + 30 ADP + YOR103C_misfolding_acc  (endoplasmic reticulum)

11777. YOR103C ERAD sec Dsk2p Rad23p Uba1p complex
   YOR103C_misf_G6 => YOR103C_misfolding  (cytoplasm)

11778. YOR103C_degradation_misfolding_c
   YOR103C_misfolding => YOR103C_subunit  (cytoplasm)

11779. r_YOR103C_subunit_degradation
   169 H2O + 169 ATP + YOR103C_subunit => 169 H+ + 169 phosphate + 3 L-glutamate + 3 L-methionine + 11 L-alanine + 5 L-glutamine + 169 ADP + 3 L-aspartate + 4 L-glycine + 4 L-arginine + 6 L-asparagine + 8 L-serine + 5 L-cysteine + 2 L-histidine + 12 L-isoleucine + 5 L-proline + 8 L-threonine + 2 L-tyrosine + 16 L-leucine + 9 L-lysine + 17 L-phenylalanine + 8 L-valine  (cytoplasm)

11780. YOR103C_COPII_TransM_ERGL1B_sec_Sec12p_Sar1p_Sec23p_Sec24p_Bet1p_Bos1p_complex Pre budding complex forming for soluble proteins
   H2O + GTP + YOR103C => H+ + phosphate + GDP + YOR103C_COP_coated  (endoplasmic reticulum)

11781. YOR103C Mature
   YOR103C => YOR103C_mature  (Golgi)

11782. YOR103C_mature_GLER3_final demand
   YOR103C_mature => YOR103C_folding  (endoplasmic reticulum)

11783. YOR106W ERAD misfold sec Kar2p complex
   7 H2O + 7 ATP + YOR106W => 7 H+ + 7 phosphate + 7 ADP + YOR106W_misf  (endoplasmic reticulum)

11784. YOR106W_ERAD2B
   YOR106W_misf => YOR106W_misf_G1  (endoplasmic reticulum)

11785. YOR106W_ER no real function3
   YOR106W_misf_G1 => YOR106W_misf_G2  (endoplasmic reticulum)

11786. YOR106W_ER no real function4
   YOR106W_misf_G2 => YOR106W_misf_G3  (endoplasmic reticulum)

11787. YOR106W_GPImisfoldII
   YOR106W_misf_G3 => YOR106W_misf_G4  (endoplasmic reticulum)

11788. YOR106W_Survaliancecplx formation of misfoled protein_Yos9p_Hrd3p_Hrd1p_Usa1p_Der1p
   YOR106W_misf_G4 => YOR106W_misf_G5  (endoplasmic reticulum)

11789. YOR106W_cycle_accumulation
   YOR106W_misf => YOR106W_misf2  (endoplasmic reticulum)

11790. YOR106W cycle accumulation sec acc kar2p complex
   70 H2O + 70 ATP + YOR106W_misf2 => 70 H+ + 70 phosphate + 70 ADP + YOR106W_misfolding_acc  (endoplasmic reticulum)

11791. YOR106W ERAD sec Dsk2p Rad23p Uba1p complex
   YOR106W_misf_G6 => YOR106W_misfolding  (cytoplasm)

11792. YOR106W_degradation_misfolding_c
   YOR106W_misfolding => YOR106W_subunit  (cytoplasm)

11793. r_YOR106W_subunit_degradation
   367 H2O + 367 ATP + YOR106W_subunit => 367 H+ + 367 phosphate + 26 L-glutamate + 4 L-methionine + 9 L-alanine + 35 L-glutamine + 367 ADP + 11 L-aspartate + 10 L-glycine + 13 L-arginine + 16 L-asparagine + 26 L-serine + 4 L-cysteine + 10 L-histidine + 23 L-isoleucine + 8 L-proline + 16 L-threonine + 4 L-tyrosine + 25 L-leucine + 22 L-lysine + 8 L-phenylalanine + 14 L-valine  (cytoplasm)

11794. YOR106W_COPII_TransM_ERGL1B_sec_Sec12p_Sar1p_Sec23p_Sec24p_Bet1p_Bos1p_complex Pre budding complex forming for soluble proteins
   H2O + GTP + YOR106W => H+ + phosphate + GDP + YOR106W_COP_coated  (endoplasmic reticulum)

11795. YOR106W Mature
   YOR106W => YOR106W_mature  (Golgi)

11796. YOR115C ERAD misfold sec Kar2p complex
   7 H2O + 7 ATP + YOR115C => 7 H+ + 7 phosphate + 7 ADP + YOR115C_misf  (endoplasmic reticulum)

11797. YOR115C_ERAD2B
   YOR115C_misf => YOR115C_misf_G1  (endoplasmic reticulum)